SGB_006 (petemeng/metagenomics-best-practices): putrescine degradation V
Organism: an organism or community that the file does not name
4 reactions and 9 genes.

- 2 H+ + NADH + beta-Alanine ⇌ H2O + NAD + 3-Aminopropanal in the cytosol. 3-aminopropanal:NAD+ oxidoreductase (EC 1.2.1.3), encoded by SGB_006__k141_11288_1 or SGB_006__k141_14579_1 or SGB_006__k141_28413_9 or SGB_006__k141_37182_3 or SGB_006__k141_39141_5 or SGB_006__k141_42288_2 or SGB_006__k141_51712_3. KEGG R00904; MetaNetX MNXR95748.
- 2 H2O + NAD + 1-Pyrroline → 2 H+ + NADH + GABA in the cytosol. 1-pyrroline dehydrogenase (EC 1.2.1.19), encoded by SGB_006__k141_14579_1 or SGB_006__k141_37182_3 or SGB_006__k141_39141_5 or SGB_006__k141_42288_2 or SGB_006__k141_51712_1 or SGB_006__k141_51712_3. MetaNetX MNXR114986.
- Pyruvate + Putrescine ⇌ L-Alanine + 4-Aminobutanal in the cytosol. putrescine:pyruvate aminotransferase (EC 2.6.1.113), encoded by SGB_006__k141_51712_2. KEGG R08714; MetaNetX MNXR112228.
- H2O + NAD + 4-Aminobutanal → 2 H+ + NADH + GABA in the cytosol. 4-aminobutanal:NAD+ 1-oxidoreductase (EC 1.2.1.3), encoded by SGB_006__k141_11288_1 or SGB_006__k141_14579_1 or SGB_006__k141_28413_9 or SGB_006__k141_37182_3 or SGB_006__k141_39141_5 or SGB_006__k141_42288_2 or SGB_006__k141_51712_3. KEGG R02549; MetaNetX MNXR95191.

Genes: SGB_006__k141_11288_1, SGB_006__k141_14579_1, SGB_006__k141_28413_9, SGB_006__k141_37182_3, SGB_006__k141_39141_5, SGB_006__k141_42288_2, SGB_006__k141_51712_3, SGB_006__k141_51712_1, SGB_006__k141_51712_2